Pantothenate and CoA biosynthesis - Halomicrobium mukohataei JP60
KEGG pathway halz00770
Organism: Halomicrobium mukohataei JP60 (Prokaryotes > Archaea > Methanobacteriota > Halomicrobium)
The steps and any description are KEGG's general ones. This genome's genes are matched to them by orthology.
Class: Metabolism > Metabolism of cofactors and vitamins

Coenzyme A biosynthesis, archaea, 2-oxoisovalerate => 4-phosphopantoate => CoA (module M00914, complete in this genome)
1. 3-Methyl-2-oxobutanoic acid => 2-Dehydropantoate. 5,10-Methylenetetrahydrofolate + 3-Methyl-2-oxobutanoic acid + H2O <=> Tetrahydrofolate + 2-Dehydropantoate (R01226, EC 2.1.2.11). Catalysed by 3-methyl-2-oxobutanoate hydroxymethyltransferase: panB (E5139_13575).
2. 2-Dehydropantoate <=> (R)-Pantoate. (R)-Pantoate + NADP+ <=> 2-Dehydropantoate + NADPH + H+ (R02472, EC 1.1.1.169). Catalysed by 2-dehydropantoate 2-reductase: E5139_08675.
3. (R)-Pantoate => (R)-4-Phosphopantoate. ATP + (R)-Pantoate <=> ADP + (R)-4-Phosphopantoate (R09378, EC 2.7.1.169). Catalysed by pantoate kinase: E5139_03315.
4. (R)-4-Phosphopantoate => D-4'-Phosphopantothenate. ATP + (R)-4-Phosphopantoate + beta-Alanine <=> AMP + Diphosphate + D-4'-Phosphopantothenate (R09379, EC 6.3.2.36). Catalysed by 4-phosphopantoate---beta-alanine ligase: E5139_03325.
5. D-4'-Phosphopantothenate => (R)-4'-Phosphopantothenoyl-L-cysteine. CTP + D-4'-Phosphopantothenate + L-Cysteine <=> CMP + Diphosphate + (R)-4'-Phosphopantothenoyl-L-cysteine (R04231, EC 6.3.2.5). Catalysed by phosphopantothenoylcysteine decarboxylase / phosphopantothenate---cysteine ligase: coaBC (E5139_01555).
6. (R)-4'-Phosphopantothenoyl-L-cysteine => Pantetheine 4'-phosphate. (R)-4'-Phosphopantothenoyl-L-cysteine <=> Pantetheine 4'-phosphate + CO2 (R03269, EC 4.1.1.36). Catalysed by phosphopantothenoylcysteine decarboxylase / phosphopantothenate---cysteine ligase: coaBC.
7. Pantetheine 4'-phosphate <=> Dephospho-CoA. ATP + Pantetheine 4'-phosphate <=> Diphosphate + Dephospho-CoA (R03035, EC 2.7.7.3). Catalysed by pantetheine-phosphate adenylyltransferase: E5139_14345.
8. Dephospho-CoA => CoA. GTP + Dephospho-CoA <=> GDP + CoA (R12608, EC 2.7.1.237). Catalysed by GTP-dependent dephospho-CoA kinase: E5139_06810.

Pantothenate biosynthesis, valine/L-aspartate => pantothenate (module M00119, partly present)
1. L-Valine <=> 3-Methyl-2-oxobutanoic acid. L-Valine + 2-Oxoglutarate <=> 3-Methyl-2-oxobutanoic acid + L-Glutamate (R01214, EC 2.6.1.42). Catalysed by branched-chain amino acid aminotransferase: E5139_01920, E5139_08720.
2. 3-Methyl-2-oxobutanoic acid => 2-Dehydropantoate. Reaction R01226 (panB), as in step 1 of module M00914.
3. 2-Dehydropantoate <=> (R)-Pantoate. Reaction R02472 (E5139_08675), as in step 2 of module M00914.
4. New starting compound: L-Aspartate => beta-Alanine. L-Aspartate <=> beta-Alanine + CO2 (R00489, EC 4.1.1.11). Catalysed by tyrosine decarboxylase / aspartate 1-decarboxylase: mfnA (E5139_02250).
5. (R)-Pantoate + beta-Alanine => Pantothenate. Reaction R02473. No gene is listed for this step.

Further reactions
3-Aminopropanal => beta-Alanine. 3-Aminopropanal + NAD+ + H2O <=> beta-Alanine + NADH + H+ (R00904, EC 1.2.1.3). Catalysed by aldehyde dehydrogenase (NAD+): E5139_14845.
Pyruvate => (S)-2-Acetolactate. (S)-2-Acetolactate + CO2 <=> 2 Pyruvate (R00226, EC 2.2.1.6). Catalysed by acetolactate synthase I/II/III large subunit: ilvB (E5139_00550), E5139_04910; acetolactate synthase I/III small subunit: ilvN (E5139_00555).
(S)-2-Acetolactate => (R)-2,3-Dihydroxy-3-methylbutanoate. (R)-2,3-Dihydroxy-3-methylbutanoate + NADP+ <=> (S)-2-Acetolactate + NADPH + H+ (R04439, EC 1.1.1.86). Catalysed by ketol-acid reductoisomerase: ilvC (E5139_00560).
(R)-2,3-Dihydroxy-3-methylbutanoate => 3-Methyl-2-oxobutanoic acid. (R)-2,3-Dihydroxy-3-methylbutanoate <=> 3-Methyl-2-oxobutanoic acid + H2O (R04441, EC 4.2.1.9). Catalysed by dihydroxy-acid dehydratase: ilvD (E5139_09895).

Modules complete in this genome
Valine/isoleucine biosynthesis, pyruvate => valine / 2-oxobutanoate => isoleucine (M00019)
Coenzyme A biosynthesis, archaea, 2-oxoisovalerate => 4-phosphopantoate => CoA (M00914)
